One subsystem of Model Exported from COBRA Toolbox (emilpaulitz/PCM), a genome-scale metabolic model of an organism or community that the file does not name: 17 reactions and 13 genes.

- Glutamine + Chorismate => Pyruvate + Glutamate + H+, proton + Anthranilate in the chloroplast. Chorismate pyruvate-lyase (amino-accepting) (EC 4.1.3.27), encoded by ATBla_1_2G29060 and ATBla_1_5G14530 and At1g24807 and At5g57890. GPR curated from Uniprot stating that this enzyme is aheterotetramer, and a phylogenetic tree from an MSA of allgenes from KEGG associated to this reaction to find out whichof the genes not manually curated in Uniprot is an isoform ofwhich manually curated subunit.
- 2 H+, proton + Glyceraldehyde 3-phosphate + Indole => Indoleglycerol phosphate in the chloroplast. (1S,2R)-1-C-(indol-3-yl)glycerol 3-phosphate D-glyceraldehyde-3-phosphate-lyase (reversible) (EC 4.2.1.20), encoded by ATBla_1_3G50200 and ATBla_1_4G34000.
- Indoleglycerol phosphate => 2 H+, proton + Glyceraldehyde 3-phosphate + Indole in the chloroplast. (1S,2R)-1-C-(indol-3-yl)glycerol 3-phosphate D-glyceraldehyde-3-phosphate-lyase (EC 4.2.1.20), encoded by ATBla_1_3G50200 and ATBla_1_4G34000.
- 2 H+, proton + Glyceraldehyde 3-phosphate + Indole => Indoleglycerol phosphate in the chloroplast. (1S,2R)-1-C-(indol-3-yl)glycerol 3-phosphate D-glyceraldehyde-3-phosphate-lyase (reversible) (EC 4.2.1.20), encoded by ATBla_1_3G50200 and ATBla_1_5G53570.
- Indoleglycerol phosphate => 2 H+, proton + Glyceraldehyde 3-phosphate + Indole in the chloroplast. (1S,2R)-1-C-(indol-3-yl)glycerol 3-phosphate D-glyceraldehyde-3-phosphate-lyase (EC 4.2.1.20), encoded by ATBla_1_3G50200 and ATBla_1_5G53570.
- 3 H+, proton + N-(5-Phospho-D-ribosyl)anthranilate => 1-(2-Carboxyphenylamino)-1-deoxy-D-ribulose 5-phosphate in the chloroplast. N-(5-Phospho-beta-D-ribosyl)anthranilate ketol-isomerase (EC 5.3.1.24), encoded by ATBla_1_1G36180.
- 1-(2-Carboxyphenylamino)-1-deoxy-D-ribulose 5-phosphate => H2O, water + Indoleglycerol phosphate + CO2, carbon dioxide in the chloroplast. 1-(2-Carboxyphenylamino)-1-deoxy-D-ribulose-5-phosphate carboxy-lyase(cyclizing) (EC 4.1.1.48), no gene assigned.
- 3 H+, proton + N-(5-Phospho-D-ribosyl)anthranilate => 1-(2-Carboxyphenylamino)-1-deoxy-D-ribulose 5-phosphate in the chloroplast. N-(5-Phospho-beta-D-ribosyl)anthranilate ketol-isomerase (EC 5.3.1.24), encoded by ATBla_1_5G14410.
- Indole + Serine => H2O, water + L-Tryptophan in the chloroplast. L-serine hydro-lyase (adding indole; L-tryptophan-forming) (EC 4.2.1.20), encoded by ATBla_1_3G50200 and ATBla_1_4G34000.
- Indole + Serine => H2O, water + L-Tryptophan in the chloroplast. L-serine hydro-lyase (adding indole; L-tryptophan-forming) (EC 4.2.1.20), encoded by ATBla_1_3G50200 and ATBla_1_5G53570.
- Anthranilate + 5-Phosphoribosyl 1-pyrophosphate => Diphosphate, Pyrophosphate + N-(5-Phospho-D-ribosyl)anthranilate in the chloroplast. N-(5-Phospho-D-ribosyl)anthranilate:pyrophosphate phosphoribosyl-transferase (reversible) (EC 2.4.2.18), encoded by ATBla_1_5G25730.
- Diphosphate, Pyrophosphate + N-(5-Phospho-D-ribosyl)anthranilate => Anthranilate + 5-Phosphoribosyl 1-pyrophosphate in the chloroplast. N-(5-Phospho-D-ribosyl)anthranilate:pyrophosphate phosphoribosyl-transferase (EC 2.4.2.18), encoded by ATBla_1_5G25730.
- Glutamine + Chorismate => Pyruvate + Glutamate + H+, proton + Anthranilate in the chloroplast. Chorismate pyruvate-lyase (amino-accepting) (EC 4.1.3.27), encoded by ATBla_1_2G29060 and ATBla_1_5G14530 and At1g24909 and At5g57890. GPR curated from Uniprot stating that this enzyme is aheterotetramer, and a phylogenetic tree from an MSA of allgenes from KEGG associated to this reaction to find out whichof the genes not manually curated in Uniprot is an isoform ofwhich manually curated subunit.
- Glutamine + Chorismate => Pyruvate + Glutamate + H+, proton + Anthranilate in the chloroplast. Chorismate pyruvate-lyase (amino-accepting) (EC 4.1.3.27), encoded by ATBla_1_2G29060 and ATBla_1_5G14530 and At1g25220 and At5g57890. GPR curated from Uniprot stating that this enzyme is aheterotetramer, and a phylogenetic tree from an MSA of allgenes from KEGG associated to this reaction to find out whichof the genes not manually curated in Uniprot is an isoform ofwhich manually curated subunit.
- Glutamine + Chorismate => Pyruvate + Glutamate + H+, proton + Anthranilate in the chloroplast. Chorismate pyruvate-lyase (amino-accepting) (EC 4.1.3.27), encoded by ATBla_1_2G29060 and At1g24807 and At3g55870 and At5g57890. GPR curated from Uniprot stating that this enzyme is aheterotetramer, and a phylogenetic tree from an MSA of allgenes from KEGG associated to this reaction to find out whichof the genes not manually curated in Uniprot is an isoform ofwhich manually curated subunit.
- Glutamine + Chorismate => Pyruvate + Glutamate + H+, proton + Anthranilate in the chloroplast. Chorismate pyruvate-lyase (amino-accepting) (EC 4.1.3.27), encoded by ATBla_1_2G29060 and At1g24909 and At3g55870 and At5g57890. GPR curated from Uniprot stating that this enzyme is aheterotetramer, and a phylogenetic tree from an MSA of allgenes from KEGG associated to this reaction to find out whichof the genes not manually curated in Uniprot is an isoform ofwhich manually curated subunit.
- Glutamine + Chorismate => Pyruvate + Glutamate + H+, proton + Anthranilate in the chloroplast. Chorismate pyruvate-lyase (amino-accepting) (EC 4.1.3.27), encoded by ATBla_1_2G29060 and At1g25220 and At3g55870 and At5g57890. GPR curated from Uniprot stating that this enzyme is aheterotetramer, and a phylogenetic tree from an MSA of allgenes from KEGG associated to this reaction to find out whichof the genes not manually curated in Uniprot is an isoform ofwhich manually curated subunit.

Genes: ATBla_1_3G50200, ATBla_1_4G34000, ATBla_1_5G53570, ATBla_1_2G29060, ATBla_1_5G14530, At1g24807, At5g57890, At1g24909, At1g25220, At3g55870, ATBla_1_5G25730, ATBla_1_1G36180, ATBla_1_5G14410

Subsystem: MetaCyc:L-tryptophan biosynthesis